A KEGG organism pathway
Organism: Qipengyuania gelatinilytica (Prokaryotes > Bacteria > Alphaproteobacteria > Qipengyuania)
Derived from the reference map by orthology, which does not show that the pathway is active here.

Reaction sequence 1
Step 1: ADP => dADP. dADP + Thioredoxin disulfide + H2O <=> Thioredoxin + ADP (R02017, EC 1.17.4.1). Catalysed by ribonucleoside-diphosphate reductase alpha chain: K3136_07350; ribonucleoside-diphosphate reductase beta chain: K3136_07330.
Step 2: dADP <=> dATP. ATP + dADP <=> ADP + dATP (R01137, EC 2.7.4.6). Catalysed by nucleoside-diphosphate kinase: ndk (K3136_12730).
Step 3: New starting compound: GDP => dGDP. dGDP + Thioredoxin disulfide + H2O <=> GDP + Thioredoxin (R02019, EC 1.17.4.1). Catalysed by ribonucleoside-diphosphate reductase alpha chain: K3136_07350; ribonucleoside-diphosphate reductase beta chain: K3136_07330.
Step 4: dGDP <=> dGTP. ATP + dGDP <=> ADP + dGTP (R01857, EC 2.7.4.6). Catalysed by nucleoside-diphosphate kinase: ndk.
Step 5: New starting compound: CDP => dCDP. dCDP + Thioredoxin disulfide + H2O <=> Thioredoxin + CDP (R02024, EC 1.17.4.1). Catalysed by ribonucleoside-diphosphate reductase alpha chain: K3136_07350; ribonucleoside-diphosphate reductase beta chain: K3136_07330.
Step 6: dCDP <=> dCTP. ATP + dCDP <=> ADP + dCTP (R02326, EC 2.7.4.6). Catalysed by nucleoside-diphosphate kinase: ndk.
Step 7: New starting compound: UDP <=> dUDP. dUDP + Thioredoxin disulfide + H2O <=> Thioredoxin + UDP (R02018, EC 1.17.4.1). Catalysed by ribonucleoside-diphosphate reductase alpha chain: K3136_07350; ribonucleoside-diphosphate reductase beta chain: K3136_07330.
Step 8: dUDP <=> dUTP. ATP + dUDP <=> ADP + dUTP (R02331, EC 2.7.4.6). Catalysed by nucleoside-diphosphate kinase: ndk.

Reaction sequence 2
Step 1: UDP <=> dUDP. Reaction R02018 (K3136_07350, K3136_07330), as in step 7 of reaction sequence 1.
Step 2: dUDP <=> dUTP. Reaction R02331 (ndk), as in step 8 of reaction sequence 1.
Step 3: dUTP => dUMP. dUTP + H2O <=> dUMP + Diphosphate (R02100, EC 3.6.1.23). Catalysed by dUTP diphosphatase: dut (K3136_06815).
Step 4: dUMP => dTMP. dUMP + 5,10-Methylenetetrahydrofolate <=> Dihydrofolate + dTMP (R02101, EC 2.1.1.45). Catalysed by thymidylate synthase: thyA (K3136_13725).
Step 5: dTMP => dTDP. ATP + dTMP <=> ADP + dTDP (R02094, EC 2.7.4.9). Catalysed by dTMP kinase: tmk (K3136_01470).
Step 6: dTDP <=> dTTP. ATP + dTDP <=> ADP + dTTP (R02093, EC 2.7.4.6). Catalysed by nucleoside-diphosphate kinase: ndk.

Reaction sequence 3
Step 1: IMP => Xanthosine 5'-phosphate. IMP + NAD+ + H2O <=> Xanthosine 5'-phosphate + NADH + H+ (R01130, EC 1.1.1.205). Catalysed by IMP dehydrogenase: guaB (K3136_00720).
Step 2: Xanthosine 5'-phosphate => GMP. ATP + Xanthosine 5'-phosphate + Ammonia <=> AMP + Diphosphate + GMP (R01230, EC 6.3.5.2). Catalysed by GMP synthase (glutamine-hydrolysing): guaA (K3136_07445). Alternatively: ATP + Xanthosine 5'-phosphate + L-Glutamine + H2O <=> AMP + Diphosphate + GMP + L-Glutamate (R01231, EC 6.3.5.2). Catalysed by GMP synthase (glutamine-hydrolysing): guaA.
Step 3: GMP <=> GDP. ATP + GMP <=> ADP + GDP (R00332, EC 2.7.4.8). Catalysed by guanylate kinase: gmk (K3136_10595).
Step 4: GDP <=> GTP. ATP + GDP <=> ADP + GTP (R00330, EC 2.7.4.6). Catalysed by nucleoside-diphosphate kinase: ndk.

Reaction sequence 4
Step 1: UMP <=> UDP. ATP + UMP <=> ADP + UDP (R00158, EC 2.7.4.22). Catalysed by uridylate kinase: pyrH (K3136_03465).
Step 2: UDP <=> UTP. ATP + UDP <=> ADP + UTP (R00156, EC 2.7.4.6). Catalysed by nucleoside-diphosphate kinase: ndk.
Step 3: UTP => CTP. ATP + UTP + Ammonia <=> ADP + Orthophosphate + CTP (R00571, EC 6.3.4.2). Catalysed by CTP synthase: K3136_01245. Alternatively: ATP + UTP + L-Glutamine + H2O <=> ADP + Orthophosphate + CTP + L-Glutamate (R00573, EC 6.3.4.2). Catalysed by CTP synthase: K3136_01245.
Step 4: CTP <=> CDP. ATP + CDP <=> ADP + CTP (R00570, EC 2.7.4.6). Catalysed by nucleoside-diphosphate kinase: ndk.

Reaction sequence 5 (genes listed for only part of it)
Step 1: AMP => IMP. Reaction R00181. No gene is listed for this step.
Step 2: IMP => Inosine. IMP + H2O <=> Inosine + Orthophosphate (R01126, EC 3.1.3.5). Catalysed by 5'/3'-nucleotidase: surE (K3136_11470).
Step 3: From the substrate of step 1: AMP => Adenosine. AMP + H2O <=> Adenosine + Orthophosphate (R00183, EC 3.1.3.5). Catalysed by 5'/3'-nucleotidase: surE.
Step 4: Adenosine => Inosine. Adenosine + H2O <=> Inosine + Ammonia (R01560, EC 3.5.4.4). Catalysed by purine-nucleoside/S-methyl-5'-thioadenosine phosphorylase / adenosine deaminase: pgeF (K3136_09090).
Step 5: Inosine <=> Hypoxanthine. Inosine + Orthophosphate <=> Hypoxanthine + alpha-D-Ribose 1-phosphate (R01863, EC 2.4.2.1). Catalysed by purine-nucleoside/S-methyl-5'-thioadenosine phosphorylase / adenosine deaminase: pgeF.
Step 6: Hypoxanthine => Xanthine. Hypoxanthine + NAD+ + H2O <=> Xanthine + NADH + H+ (R01768, EC 1.17.1.4). Catalysed by xanthine dehydrogenase YagR molybdenum-binding subunit: K3136_10320; xanthine dehydrogenase YagS FAD-binding subunit: K3136_10315; xanthine dehydrogenase YagT iron-sulfur-binding subunit: K3136_10310.
Step 7: Xanthine => Urate. Xanthine + NAD+ + H2O <=> Urate + NADH + H+ (R02103, EC 1.17.1.4). Catalysed by xanthine dehydrogenase YagR molybdenum-binding subunit: K3136_10320; xanthine dehydrogenase YagS FAD-binding subunit: K3136_10315; xanthine dehydrogenase YagT iron-sulfur-binding subunit: K3136_10310.

Reaction sequence 6
Step 1: IMP => N6-(1,2-Dicarboxyethyl)-AMP. GTP + IMP + L-Aspartate <=> GDP + Orthophosphate + N6-(1,2-Dicarboxyethyl)-AMP (R01135, EC 6.3.4.4). Catalysed by adenylosuccinate synthase: K3136_04830.
Step 2: N6-(1,2-Dicarboxyethyl)-AMP => AMP. N6-(1,2-Dicarboxyethyl)-AMP <=> Fumarate + AMP (R01083, EC 4.3.2.2). Catalysed by adenylosuccinate lyase: purB (K3136_00245).
Step 3: AMP <=> ADP. ATP + AMP <=> 2 ADP (R00127, EC 2.7.4.3). Catalysed by adenylate kinase: K3136_02575.
Step 4: ADP <=> ATP. ATP + NDP <=> ADP + Nucleoside triphosphate (R00331, EC 2.7.4.6). Catalysed by nucleoside-diphosphate kinase: ndk.

Reaction sequence 7 (genes listed for only part of it)
Step 1: GMP => Guanosine. GMP + H2O <=> Guanosine + Orthophosphate (R01227, EC 3.1.3.5). Catalysed by 5'/3'-nucleotidase: surE.
Step 2: Guanosine <=> Guanine. Guanosine + Orthophosphate <=> Guanine + alpha-D-Ribose 1-phosphate (R02147, EC 2.4.2.1). Catalysed by purine-nucleoside/S-methyl-5'-thioadenosine phosphorylase / adenosine deaminase: pgeF.
Step 3: Guanine => Xanthine. Reaction R01676. No gene is listed for this step.
Step 4: Xanthine => Urate. Reaction R02103 (K3136_10320, K3136_10315, K3136_10310), as in step 7 of reaction sequence 5.

Further reactions
- AMP => Adenine. AMP + H2O <=> Adenine + D-Ribose 5-phosphate (R00182, EC 3.2.2.4). Catalysed by AMP nucleosidase: K3136_00445.
- Adenine <=> AMP. AMP + Diphosphate <=> Adenine + 5-Phospho-alpha-D-ribose 1-diphosphate (R00190, EC 2.4.2.7). Catalysed by adenine phosphoribosyltransferase: K3136_09110.
- dGTP => Deoxyguanosine. dGTP + H2O <=> Deoxyguanosine + Triphosphate (R01856, EC 3.1.5.1). Catalysed by dGTPase: K3136_04475.
- dGMP => Deoxyguanosine. dGMP + H2O <=> Deoxyguanosine + Orthophosphate (R01968, EC 3.1.3.5). Catalysed by 5'/3'-nucleotidase: surE.
- dGMP <=> dGDP. ATP + dGMP <=> ADP + dGDP (R02090, EC 2.7.4.8). Catalysed by guanylate kinase: gmk.
- UMP => Uridine. UMP + H2O <=> Uridine + Orthophosphate (R00963, EC 3.1.3.5). Catalysed by 5'/3'-nucleotidase: surE.
- CMP => Cytidine. CMP + H2O <=> Cytidine + Orthophosphate (R00511, EC 3.1.3.5). Catalysed by 5'/3'-nucleotidase: surE.
- CMP <=> CDP. ATP + CMP <=> ADP + CDP (R00512, EC 2.7.4.25). Catalysed by CMP/dCMP kinase: K3136_00320.
- Cytidine => Uridine. Cytidine + H2O <=> Uridine + Ammonia (R01878, EC 3.5.4.5). Catalysed by cytidine deaminase: K3136_06520.
- dUMP => dUDP. ATP + dUMP <=> ADP + dUDP (R02098, EC 2.7.4.9). Catalysed by dTMP kinase: tmk.
- dUMP => Deoxyuridine. dUMP + H2O <=> Deoxyuridine + Orthophosphate (R02102, EC 3.1.3.5). Catalysed by 5'/3'-nucleotidase: surE.
- Deoxyuridine => dUMP. ATP + Deoxyuridine <=> ADP + dUMP (R02099, EC 2.7.1.21). Catalysed by thymidine kinase: K3136_05060.
- dCMP => Deoxycytidine. dCMP + H2O <=> Deoxycytidine + Orthophosphate (R01664, EC 3.1.3.5). Catalysed by 5'/3'-nucleotidase: surE.
- dCMP <=> dCDP. ATP + dCMP <=> ADP + dCDP (R01665, EC 2.7.4.25). Catalysed by CMP/dCMP kinase: K3136_00320.
- Deoxycytidine => Deoxyuridine. Deoxycytidine + H2O <=> Deoxyuridine + Ammonia (R02485, EC 3.5.4.5). Catalysed by cytidine deaminase: K3136_06520.
- dCTP => dUTP. dCTP + H2O <=> dUTP + Ammonia (R02325, EC 3.5.4.13). Catalysed by dCTP deaminase: dcd (K3136_07225).
- dTMP => Thymidine. dTMP + H2O <=> Thymidine + Orthophosphate (R01569, EC 3.1.3.5). Catalysed by 5'/3'-nucleotidase: surE.
- Thymidine => dTMP. ATP + Thymidine <=> ADP + dTMP (R01567, EC 2.7.1.21). Catalysed by thymidine kinase: K3136_05060.
- dTTP => dTMP. dTTP + H2O <=> dTMP + Diphosphate (R11323, EC 3.6.1.9, 3.6.1.-). Catalysed by nucleoside triphosphate diphosphatase: mazG (K3136_01440); nucleoside triphosphate pyrophosphatase: K3136_04335, K3136_08580.
- Adenosine <=> Adenine. Adenosine + Orthophosphate <=> Adenine + alpha-D-Ribose 1-phosphate (R01561, EC 2.4.2.1). Catalysed by purine-nucleoside/S-methyl-5'-thioadenosine phosphorylase / adenosine deaminase: pgeF.
- Xanthosine 5'-phosphate => Xanthosine. Xanthosine 5'-phosphate + H2O <=> Xanthosine + Orthophosphate (R02719, EC 3.1.3.5). Catalysed by 5'/3'-nucleotidase: surE.
- ATP => AMP. ATP + H2O <=> AMP + Diphosphate (R00087, EC 3.6.1.9). Catalysed by nucleoside triphosphate diphosphatase: mazG.
- GTP => GMP. GTP + H2O <=> GMP + Diphosphate (R00426, EC 3.6.1.9). Catalysed by nucleoside triphosphate diphosphatase: mazG.
- UTP => UMP. UTP + H2O <=> UMP + Diphosphate (R00662, EC 3.6.1.9, 3.6.1.-). Catalysed by nucleoside triphosphate diphosphatase: mazG; nucleoside triphosphate pyrophosphatase: K3136_04335, K3136_08580.
- CTP => CMP. CTP + H2O <=> CMP + Diphosphate (R00515, EC 3.6.1.9, 3.6.1.-). Catalysed by nucleoside triphosphate diphosphatase: mazG; nucleoside triphosphate pyrophosphatase: K3136_04335, K3136_08580.
- XTP => Xanthosine 5'-phosphate. XTP + H2O <=> Xanthosine 5'-phosphate + Diphosphate (R02720, EC 3.6.1.66). Catalysed by XTP/dITP diphosphohydrolase: rdgB (K3136_01630).
- dIDP <=> dITP. ATP + dIDP <=> ADP + dITP (R03530, EC 2.7.4.6). Catalysed by nucleoside-diphosphate kinase: ndk.
- dITP => 2'-Deoxyinosine 5'-phosphate. dITP + H2O <=> 2'-Deoxyinosine 5'-phosphate + Diphosphate (R03531, EC 3.6.1.66). Catalysed by XTP/dITP diphosphohydrolase: rdgB.
- 2'-Deoxyinosine 5'-phosphate => Deoxyinosine. 2'-Deoxyinosine 5'-phosphate + H2O <=> Deoxyinosine + Orthophosphate (R12958, EC 3.1.3.5). Catalysed by 5'/3'-nucleotidase: surE.
- IDP <=> ITP. ATP + IDP <=> ADP + ITP (R00722, EC 2.7.4.6). Catalysed by nucleoside-diphosphate kinase: ndk.
- dAMP <=> dADP. ATP + dAMP <=> ADP + dADP (R01547, EC 2.7.4.3). Catalysed by adenylate kinase: K3136_02575.
- dAMP => Deoxyadenosine. dAMP + H2O <=> Deoxyadenosine + Orthophosphate (R02088, EC 3.1.3.5). Catalysed by 5'/3'-nucleotidase: surE.

Name of this pathway: Nucleotide metabolism - Qipengyuania gelatinilytica
KEGG pathway qge01232
Class: Pathway map

Modules complete in this genome
- Adenine ribonucleotide biosynthesis, IMP => ADP,ATP (M00049)
- Guanine ribonucleotide biosynthesis, IMP => GDP,GTP (M00050)
- Pyrimidine ribonucleotide biosynthesis, UMP => UDP/UTP,CDP/CTP (M00052)
- Deoxyribonucleotide biosynthesis, ADP/GDP/CDP/UDP => dATP/dGTP/dCTP/dUTP (M00053)
- Pyrimidine deoxyribonucleotide biosynthesis, UDP => dTTP (M00938)
- Adenine ribonucleotide degradation, AMP => Urate (M00958)
